Lactobacillus_coryniformis_subsp_coryniformis_CECT_5711 (opencobra/cobratoolbox): Tyrosine metabolism
Organism: Loigolactobacillus coryniformis
3 reactions and 12 genes.

reaction | equation | compartment | EC | gene rule | PMID
34DHOXPEGOX: 3,4-Dihydroxyphenylethyleneglycol:NAD+ oxidoreductase | H+ + NADH + 3,4-Dihydroxymandelaldehyde ⇌ NAD+ + 3,4-Dihydroxyphenylethyleneglycol | cytosol | 1.1.1.1 | g.25201.CDS.2814 or g.25201.CDS.2043 or g.25201.CDS.1462 or g.25201.CDS.1895 or g.25201.CDS.1185 or g.25201.CDS.67 | -
HHDDI: 2-hydroxyhepta-2,4-diene-1,7-dioate isomerase | 2-Hydroxyhepta-2-4-dienedioate ⇌ 2-Oxohept-3-ene-1,7-dioate | cytosol | - | g.25201.CDS.1081 | -
TYRTA: tyrosine transaminase | 2-Oxoglutarate + L-tyrosine ⇌ L-glutamate(1-) + 3-(4-hydroxyphenyl)pyruvate | cytosol | 2.6.1.1, 2.6.1.5, 2.6.1.57 | (g.25201.CDS.362 or g.25201.CDS.1660 or g.25201.CDS.1972 or g.25201.CDS.462) or (g.25201.CDS.1701 and g.25201.CDS.1701) | -

Genes: g.25201.CDS.2814, g.25201.CDS.2043, g.25201.CDS.1462, g.25201.CDS.1895, g.25201.CDS.1185, g.25201.CDS.67, g.25201.CDS.1081, g.25201.CDS.362, g.25201.CDS.1660, g.25201.CDS.1972, g.25201.CDS.462, g.25201.CDS.1701